Pentose and glucuronate interconversions in Streptococcus pneumoniae GA04672
Subsystem of AGORA2 Streptococcus pneumoniae GA04672, a genome-scale metabolic model of Streptococcus pneumoniae GA04672, version 2.01. It holds 5 reactions and 3 genes.

1. L-arabinitol:NADP oxidoreductase (ABTOXy), EC 1.1.1.21
   L-arabinitol + NADP+ <-> L-arabinose + H+ + NADPH  (cytosol)
   Genes: CN26_RS09870

2. L-arabinose isomerase (ARAI), EC 5.3.1.4
   L-arabinose <-> L-Ribulose  (cytosol)

3. L-ribulose-5-phosphate 3-epimerase (RB5PE), EC 5.1.3.22, 5.-.-.-
   L-Ribulose 5-phosphate <-> L-Xylulose 5-phosphate  (cytosol)
   Genes: 1069627.3.1972_38.peg

4. L-ribulose-phosphate 4-epimerase (RBP4E), EC 5.1.3.4
   L-Ribulose 5-phosphate <-> D-xylulose 5-phosphate(2-)  (cytosol)
   Genes: CN26_RS12935

5. xylose isomerase (XYLI1), EC 5.3.1.5
   aldehydo-D-xylose <-> D-xylulose  (cytosol)